One subsystem of lane121s003986_megahit (franciscozorrilla/soil_auxo), a genome-scale metabolic model of an organism or community that the file does not name: 16 reactions and 14 genes.
The model file names no subsystems; reactions are grouped by the subsystem or pathway that their identifiers have in BiGG, VMH, KEGG or MetaCyc, so a group may be only a fragment of its pathway.

1. Homoserine O trans acetylase, EC 2.3.1.31
   Acetyl-CoA + L-Homoserine => O Acetyl L homoserine + Coenzyme A  (cytosol)
   Genes: k141_58_flag_0_multi_253_9677_len_93998_68
   Rhea 13701, 13702; KEGG R01776; MetaNetX MNXR100736

2. O acetylhomoserine  thiol  lyase, EC 2.5.1.49
   O Acetyl L homoserine + Hydrogen sulfide => Acetate + H+ + L-Homocysteine  (cytosol)
   Genes: k141_62_flag_0_multi_264_0199_len_759741_231
   Rhea 27822, 27823; KEGG R01287; MetaNetX MNXR95631

3. Metb1 (rev), EC 2.5.1.48
   O Acetyl L homoserine + L-Cysteine <=> Acetate + L-Cystathionine + H+  (cytosol)
   Genes: k141_62_flag_0_multi_264_0199_len_759741_231
   Rhea 30931, 30932; KEGG R03217; MetaNetX MNXR95637

4. Cystathionine g lyase, EC 4.4.1.1
   L-Cystathionine + H2O => 2-Oxobutanoate + L-Cysteine + Ammonium  (cytosol)
   Genes: k141_62_flag_0_multi_264_0199_len_759741_231
   Rhea 14005, 14006; KEGG R01001; MetaNetX MNXR97012

5. O-succinylhomoserine lyase (L-cysteine), EC 2.5.1.48
   L-Cysteine + O-Succinyl-L-homoserine => L-Cystathionine + H+ + Succinate  (cytosol)
   Genes: k141_35_flag_1_multi_266_8995_len_129818_16 or k141_62_flag_0_multi_264_0199_len_759741_231
   Rhea 20397, 20398; KEGG R03260; MetaNetX MNXR104380

6. O-succinylhomoserine lyase (H2S), EC 2.5.1.-, 2.5.1.48
   Hydrogen sulfide + O-Succinyl-L-homoserine <=> H+ + L-Homocysteine + Succinate  (cytosol)
   Genes: k141_62_flag_0_multi_264_0199_len_759741_231
   Rhea 27826, 27827; KEGG R01288; MetaNetX MNXR104382

7. Adenosylhomocysteinase, EC 3.3.1.1
   S-Adenosyl-L-homocysteine + H2O <=> Adenosine + L-Homocysteine  (cytosol)
   Genes: k141_31_flag_0_multi_264_9521_len_66572_50
   Rhea 21708, 21709; KEGG R00192; MetaNetX MNXR95492

8. Cystathionine beta synthase, EC 4.2.1.22
   L-Homocysteine + L-Serine => L-Cystathionine + H2O  (cytosol)
   Genes: k141_62_flag_0_multi_264_0199_len_759741_221
   Rhea 10112, 10113; KEGG R01290; MetaNetX MNXR97019

9. Methionine synthase, EC 2.1.1.13
   5-Methyltetrahydrofolate + L-Homocysteine => H+ + L-Methionine + 5,6,7,8-Tetrahydrofolate  (cytosol)
   Genes: k141_49_flag_1_multi_267_0000_len_207387_8 or k141_71_flag_0_multi_256_9951_len_625144_22
   Rhea 11172, 11173; KEGG R00946; MetaNetX MNXR101481

10. Methionine adenosyltransferase, EC 2.5.1.6
   ATP + H2O + L-Methionine => S-Adenosyl-L-methionine + Phosphate + Diphosphate  (cytosol)
   Genes: k141_49_flag_1_multi_267_0000_len_207387_7
   Rhea 21080, 21081; KEGG R00177; MetaNetX MNXR101407

11. Cytosine 5 methyltransferase, EC 2.1.1.37
   S-Adenosyl-L-methionine + Cytosine <=> 5-Methylcytosine + S-Adenosyl-L-homocysteine + H+  (cytosol)
   MetaNetX MNXR97062

12. Methionine oxidation (spontaneous)
   Hydrogen peroxide + L-Methionine => H2O + L-Methionine Sulfoxide  (cytosol)
   Genes: none (spontaneous)
   MetaNetX MNXR101479

13. L-methionine-S-oxide reductase, EC 1.8.4.13, 1.8.4.14
   L-Methionine Sulfoxide + Reduced thioredoxin => H2O + L-Methionine + Oxidized thioredoxin  (cytosol)
   Genes: k141_38_flag_0_multi_266_9805_len_163777_34 or k141_57_flag_0_multi_256_9665_len_387475_47 or k141_67_flag_1_multi_266_0000_len_248294_126 or k141_67_flag_1_multi_266_0000_len_248294_30 or (k141_38_flag_0_multi_266_9805_len_163777_34 and k141_67_flag_1_multi_266_0000_len_248294_126) or (k141_57_flag_0_multi_256_9665_len_387475_77 and k141_67_flag_1_multi_266_0000_len_248294_126) or (k141_67_flag_1_multi_266_0000_len_248294_126 and k141_67_flag_1_multi_266_0000_len_248294_30)
   KEGG R02025; MetaNetX MNXR101484

14. Methionine oxidation 2 (spontaneous)
   Hydrogen peroxide + L-Methionine => H2O + L-methionine-R-sulfoxide  (cytosol)
   Genes: none (spontaneous)
   MetaNetX MNXR138590

15. L-methionine-R-sulfoxide reductase, EC 1.8.4.14
   L-methionine-R-sulfoxide + Reduced thioredoxin => H2O + L-Methionine + Oxidized thioredoxin  (cytosol)
   Genes: k141_38_flag_0_multi_266_9805_len_163777_34 or k141_57_flag_0_multi_256_9665_len_387475_47 or k141_62_flag_0_multi_264_0199_len_759741_118 or k141_67_flag_1_multi_266_0000_len_248294_30 or (k141_38_flag_0_multi_266_9805_len_163777_34 and k141_62_flag_0_multi_264_0199_len_759741_118) or (k141_57_flag_0_multi_256_9665_len_387475_77 and k141_62_flag_0_multi_264_0199_len_759741_118) or (k141_62_flag_0_multi_264_0199_len_759741_118 and k141_67_flag_1_multi_266_0000_len_248294_30)
   KEGG R07608; MetaNetX MNXR138594

16. O succinylhomoserine lyase  elimination   reversible, EC 2.5.1.48, 4.2.99.9
   H2O + O-Succinyl-L-homoserine => 2-Oxobutanoate + H+ + Ammonium + Succinate  (cytosol)
   Genes: k141_62_flag_0_multi_264_0199_len_759741_231
   KEGG R00999; MetaNetX MNXR104384

Subsystem: Methionine Metabolism